Exchange/demand reaction in Bacillus cereus ATCC 10876
Subsystem of AGORA2 Bacillus cereus ATCC 10876, a genome-scale metabolic model of Bacillus cereus ATCC 10876, version 2.01. It holds 207 reactions and 133 genes.

- ATP + H2O → ADP + H+ + phosphate in the cytosol. Demand for ATP, Cytosolic, no gene assigned. MetaNetX MNXR892.
- → DNA replication in the cytosol. DNA replication, encoded by DJ50_RS09015 and DJ50_RS08910 and DJ50_RS29225 and (DJ50_RS03400 or WP_001282864.1) and (WP_000981966.1 or DJ50_RS30525 or DJ50_RS20350 or WP_000982014.1 or DJ50_RS03295) and DJ50_RS04900 and DJ50_RS05030 and (DJ50_RS13290 or WP_000528221.1 or DJ50_RS06410) and (DJ50_RS09090 or WP_001286964.1) and DJ50_RS00070 and unknown gene and (DJ50_RS17445 or DJ50_RS03380) and DJ50_RS00385 and unknown gene and (WP_000435982.1 or DJ50_RS03395) and DJ50_RS29230 and DJ50_RS07620 and (DJ50_RS03375 or WP_000428018.1) and DJ50_RS06255 and DJ50_RS07630 and DJ50_RS10555 and DJ50_RS10550 and (DJ50_RS09845 or DJ50_RS11145 or DJ50_RS12550 or DJ50_RS19580 or DJ50_RS23240).
- → Protein biosynthesis in the cytosol. Protein biosynthesis, encoded by DJ50_RS06325 and DJ50_RS30120 and DJ50_RS08635 and DJ50_RS02575 and DJ50_RS30285 and DJ50_RS00345 and DJ50_RS05060 and DJ50_RS30365 and DJ50_RS06260 and DJ50_RS03300 and DJ50_RS30395 and DJ50_RS29145 and DJ50_RS09120 and unknown gene and DJ50_RS03370 and DJ50_RS05590 and DJ50_RS00310 and DJ50_RS30320 and DJ50_RS30350 and unknown gene and DJ50_RS30205 and (DJ50_RS04535 or DJ50_RS01350) and (DJ50_RS20320 or DJ50_RS02735) and unknown gene and DJ50_RS30235 and DJ50_RS05130 and (DJ50_RS20295 or DJ50_RS08775) and DJ50_RS30275 and DJ50_RS30295 and DJ50_RS30280 and DJ50_RS30390 and DJ50_RS03275 and DJ50_RS09035 and DJ50_RS05120 and (DJ50_RS24860 or DJ50_RS14330) and DJ50_RS30240 and DJ50_RS30310 and DJ50_RS30175 and DJ50_RS05665 and DJ50_RS30200 and DJ50_RS04145 and DJ50_RS30290 and DJ50_RS05935 and DJ50_RS30260 and DJ50_RS05055 and DJ50_RS05855 and DJ50_RS30315 and DJ50_RS30165 and DJ50_RS04650 and DJ50_RS29155 and DJ50_RS30345 and DJ50_RS30225 and DJ50_RS09055 and DJ50_RS03290 and DJ50_RS30230 and DJ50_RS05125 and DJ50_RS08965 and (DJ50_RS05860 or DJ50_RS20280) and DJ50_RS05655 and DJ50_RS30220 and DJ50_RS30265 and DJ50_RS30355 and DJ50_RS30170 and DJ50_RS30300 and DJ50_RS29150 and DJ50_RS30270 and (DJ50_RS06545 or DJ50_RS30145 or DJ50_RS06160) and DJ50_RS30305 and DJ50_RS30255 and (WP_000598804.1 or DJ50_RS08920) and (DJ50_RS19535 or DJ50_RS05045) and DJ50_RS30250 and (DJ50_RS00240 or WP_000655458.1) and DJ50_RS00105 and DJ50_RS09215 and DJ50_RS30110 and DJ50_RS30245.
- → RNA transcription in the cytosol. RNA transcription, encoded by DJ50_RS30190 and DJ50_RS30360 and unknown gene and (DJ50_RS06415 or WP_000764066.1) and unknown gene and (DJ50_RS03365 or WP_000726619.1) and DJ50_RS09050 and DJ50_RS09010 and DJ50_RS30185 and DJ50_RS23105 and DJ50_RS03235 and DJ50_RS09175 and DJ50_RS03240.
Boundary reactions, cytosol, leaves the system: 2-(Hydroxymethyl)phenol; 4-Hydroxy-benzyl alcohol; 5-deoxyribose; 5-Methylthio-D-ribose; S-Adenosyl-4-methylthio-2-oxobutanoate; Hydroquinone; Sodium; Biotin; 5-Deoxyadenosine; teichuronic acid (GlcA + GalNac, 45 repeating unit); [ThiS protein].
Boundary reactions, cytosol, both ways: 4,5-dihydroxy-2,3-pentanedione; Produced biomass; Peptidoglycan polymer (n-1 subunits); Sulfur; Thiocarboxy-[ThiS protein].
Boundary reactions, extracellular space, both ways: 2-Hydroxyphenylacetate; 2-Oxobutanoate; (3,4-dihydroxyphenyl)acetate; 4-Aminobutanoate; 5-Aminosalicylic Acid (Mesalamine); 5-Fluorouracil; 7-Aminoclonazepam; chenodeoxycholate; L-cysteate(1-); Tyr-194 of apo-glycogenin protein (primer for glycogen synthesis); Acetate; N-Acetyl-5-Aminosalicylic Acid; Acetoacetate; Acetaldehyde; N-acetyl-D-glucosamine; N-Acetylisoniazid; (R)-Acetoin; Adenosine; Adenosylcobalamin; D-alanine; L-alanine; L-alanyl-L-aspartate; L-alanyl-L-glutamine; L-alanyl-L-glutamate; L-alanylglycine; L-alanyl-L-histidine; L-alanyl-L-leucine; L-alanyl-L-threonine; 7-Amino Nitrozepam; Arbutin; L-arginine; Arsenobetaine; L-asparagine; arsenite; arsenate; L-aspartate; (R)-3-hydroxybutyrate; R R 2 3 Butanediol; Biotin; Butyrate; butanesulfonate; benzoate; Benzamide; calcium(2+); Cadmium; cellobiose; L-cysteinylglycine; Chloramphenicol; Choline; Cholate; Citrate; Chloride; Carbon dioxide; Co2+; crotonobetaine; Cu2+; L-cysteine; Clonazepam; deoxycholic acid; Dextrin; Gemcitabine; 2,2-Difluorodeoxyuridine; glycochenodeoxycholate; 2-deoxy-D-ribose; ethanesulfonate; Ethanol; 5-Fluorocytosine; Fe2+; Fe3+; Ferrichrome; Folate; Formate; D-Fructose; galactitol; D-Glucosamine; gamma-butyrobetaine; glycolaldehyde; glycocholate; D-glucose; D-gluconate; L-glutamine; L-glutamate; Glycine; Glycyl-L-asparagine; Glycyl-L-aspartate; glycine betaine; Glycerol; Glycerol 3-phosphate; Gly-Cys; Glycyl-L-glutamine; Glycyl-L-glutamate; glycogen, structure 2 (glycogenin-1,6-{7[1,4-Glc], 4[1,4-Glc]}); glycogen, structure 4 (glycogenin-1,6-{2[1,4-Glc], [1,4-Glc]}); glycogen, structure 5 (glycogenin-2[1,4-Glc]); Glycylleucine; Glycyl-L-methionine; Glycylphenylalanine; Glycylproline; Glycyl-L-tyrosine; proton; Water; Hydrogen sulfide; hexanesulfonate; Hg2+; L-histidine; Hypoxanthine; L-isoleucine; Isethionic acid; Isoniazid; potassium; Kestose (2 fru, 1 glc inulin-type fructo-oligosaccharide); Kestopentaose (4 fru, 1 glc inulin-type fructo-oligosaccharide); Kestotetraose (3 fru, 1 glc inulin-type fructo-oligosaccharide); D-lactate; L-lactate; L-leucine; L-lysine; Maltose; Maltohexaose; maltotriose; D-Mannose; methanol; D-Methionine; L-methionine; L-methionyl-L-alanine; L-methionine-R-sulfoxide; L-Methionine Sulfoxide; magnesium; Mn2+; D-Mannitol; Molybdate; 3-(n-Morpholino)Propanesulfonic Acid; Menaquinone 7; Menaquinone 8; methanesulfonate; Sodium; Nicotinate; Nitrosochloramphenicol; Ammonium; NMN; Nitrite; Nitrate; Nitrazepam, Benzalin, Neozepam; O2; octadecanoate (n-C18:0); Ornithine; Orotate; oxalate(2-); Lead; L-phenylalanine.
Boundary reactions, extracellular space, both ways: Protoheme; hydrogenphosphate; Pimelate; (R)-Pantothenate; Diphosphate; L-proline; Putrescine; Pyruvate; R406; R788 (Fostamatinib); D-ribose; Riboflavin; Salicin; D-glucitol; D-serine; L-serine; sulfate; Spermidine; starch, structure 1 (1,6-{7[1,4-Glc], 4[1,4-Glc]}); starch, structure 2 (1,6-{2[1,4-Glc], [1,4-Glc]}); Succinate; Sucrose; sulfoacetate; Taurine; taurocholate; taurochenodeoxycholate; Taurodeoxycholic acid; Thiamin; L-threonine; Trehalose; L-tryptophan; thiosulfate(2-); L-tyrosine; uracil; L-valine; Xanthine; Zinc.

Genes: DJ50_RS09015, DJ50_RS08910, DJ50_RS29225, DJ50_RS03400, WP_001282864.1, WP_000981966.1, DJ50_RS30525, DJ50_RS20350, WP_000982014.1, DJ50_RS03295, DJ50_RS04900, DJ50_RS05030, DJ50_RS13290, WP_000528221.1, DJ50_RS06410, DJ50_RS09090, WP_001286964.1, DJ50_RS00070, DJ50_RS17445, DJ50_RS03380, DJ50_RS00385, WP_000435982.1, DJ50_RS03395, DJ50_RS29230, DJ50_RS07620, DJ50_RS03375, WP_000428018.1, DJ50_RS06255, DJ50_RS07630, DJ50_RS10555, DJ50_RS10550, DJ50_RS09845, DJ50_RS11145, DJ50_RS12550, DJ50_RS19580, DJ50_RS23240, DJ50_RS06325, DJ50_RS30120, DJ50_RS08635, DJ50_RS02575, DJ50_RS30285, DJ50_RS00345, DJ50_RS05060, DJ50_RS30365, DJ50_RS06260, DJ50_RS03300, DJ50_RS30395, DJ50_RS29145, DJ50_RS09120, DJ50_RS03370, DJ50_RS05590, DJ50_RS00310, DJ50_RS30320, DJ50_RS30350, DJ50_RS30205, DJ50_RS04535, DJ50_RS01350, DJ50_RS20320, DJ50_RS02735, DJ50_RS30235, DJ50_RS05130, DJ50_RS20295, DJ50_RS08775, DJ50_RS30275, DJ50_RS30295, DJ50_RS30280, DJ50_RS30390, DJ50_RS03275, DJ50_RS09035, DJ50_RS05120, DJ50_RS24860, DJ50_RS14330, DJ50_RS30240, DJ50_RS30310, DJ50_RS30175, DJ50_RS05665, DJ50_RS30200, DJ50_RS04145, DJ50_RS30290, DJ50_RS05935, DJ50_RS30260, DJ50_RS05055, DJ50_RS05855, DJ50_RS30315, DJ50_RS30165, DJ50_RS04650, DJ50_RS29155, DJ50_RS30345, DJ50_RS30225, DJ50_RS09055, DJ50_RS03290, DJ50_RS30230, DJ50_RS05125, DJ50_RS08965, DJ50_RS05860, DJ50_RS20280, DJ50_RS05655, DJ50_RS30220, DJ50_RS30265, DJ50_RS30355, DJ50_RS30170, DJ50_RS30300, DJ50_RS29150, DJ50_RS30270, DJ50_RS06545, DJ50_RS30145, DJ50_RS06160, DJ50_RS30305, DJ50_RS30255, WP_000598804.1, DJ50_RS08920, DJ50_RS19535, DJ50_RS05045, DJ50_RS30250, DJ50_RS00240, WP_000655458.1, DJ50_RS00105, DJ50_RS09215, DJ50_RS30110, DJ50_RS30245, DJ50_RS30190, DJ50_RS30360, DJ50_RS06415, WP_000764066.1, DJ50_RS03365, WP_000726619.1, DJ50_RS09050, DJ50_RS09010, DJ50_RS30185, DJ50_RS23105, DJ50_RS03235, DJ50_RS09175, DJ50_RS03240